tarmodelcandida only guolv (hongzhonglu/AlphaGEM): Transport [c, er]
Organism: an organism or community that the file does not name
29 reactions and 4 genes.

reaction | equation | compartment | EC | gene rule | PMID
1D-myo-inositol 1-phosphate transport | 1D-myo-inositol 1-phosphate [er] ⇌ 1D-myo-inositol 1-phosphate [cytosol] | several | - | - | -
ADP transport | ADP [cytosol] ⇌ ADP [er] | several | - | - | -
ATP transport | ATP [cytosol] ⇌ ATP [er] | several | - | - | -
CO2 transport | CO2 [cytosol] ⇌ CO2 [er] | several | - | - | -
coenzyme A transport | CoA [cytosol] ⇌ CoA [er] | several | - | - | -
dolichol phosphate transport | dolichyl phosphate [cytosol] ⇌ dolichyl phosphate [er] | several | - | - | -
ergosta-5,6,22,24,(28)-tetraen-3beta-ol transport | ergosta-5,7,22,24(28)-tetraen-3beta-ol [cytosol] ⇌ ergosta-5,7,22,24(28)-tetraen-3beta-ol [er] | several | - | - | -
ergosterol transport | ergosterol [er] ⇌ ergosterol [cytosol] | several | - | - | -
H+ diffusion | H+ [cytosol] ⇌ H+ [er] | several | - | - | -
hexacosanoyl-CoA transport | hexacosanoyl-CoA [cytosol] ⇌ hexacosanoyl-CoA [er] | several | - | - | -
L-serine transport | L-serine [cytosol] ⇌ L-serine [er] | several | - | A0A1D8PK89 | -
mannan transport | mannan [cytosol] ⇌ mannan [er] | several | - | - | -
NADP(+) transport | NADP(+) [cytosol] ⇌ NADP(+) [er] | several | - | - | -
NADPH transport | NADPH [cytosol] ⇌ NADPH [er] | several | - | - | -
O2 transport | oxygen [cytosol] ⇌ oxygen [er] | several | - | - | -
palmitoyl-CoA transport | palmitoyl-CoA [cytosol] ⇌ palmitoyl-CoA [er] | several | - | - | -
squalene transport | squalene [cytosol] ⇌ squalene [er] | several | - | - | -
squalene-2,3-epoxide transport | (S)-2,3-epoxysqualene [er] ⇌ (S)-2,3-epoxysqualene [cytosol] | several | - | - | -
tetracosanoyl-CoA transport | tetracosanoyl-CoA [cytosol] ⇌ tetracosanoyl-CoA [er] | several | - | - | -
water diffusion | H2O [cytosol] ⇌ H2O [er] | several | - | Q5A1Z4 | -
long-chain base transport | long-chain base backbone [er] → long-chain base backbone [cytosol] | several | - | - | -
long-chain base phosphate transport | long-chain base phosphate backbone [er] → long-chain base phosphate backbone [cytosol] | several | - | - | -
Manganese-transporting ATPase 1 (EC 3.6.3.-) | ATP [cytosol] + H2O [cytosol] + Mn(2+) [cytosol] ⇌ ADP [cytosol] + H+ [cytosol] + phosphate [cytosol] + Mn(2+) [er] | several | 3.6.3.- | Q59Q34 | -
Putative sulfate transporter YPR003C | sulphate [cytosol] ⇌ sulphate [er] | several | - | Q59RH2 | -
acetate transport | acetate [cytosol] ⇌ acetate [er] | several | - | - | -
O-phosphoethanolamine transport | H+ [cytosol] + O-phosphoethanolamine [cytosol] ⇌ H+ [er] + O-phosphoethanolamine [er] | several | - | - | -
UMP transport | UMP [cytosol] ⇌ UMP [er] | several | - | - | -
glutathione transport | glutathione [cytosol] ⇌ glutathione [er] | several | - | - | -
UDP-D-glucose transport | UDP-D-glucose [cytosol] ⇌ UDP-D-glucose [er] | several | - | - | -

Genes: A0A1D8PK89, Q5A1Z4, Q59Q34, Q59RH2